One subsystem of bin50.mdl (vicru93/Community-scale-metabolic-modelling-in-AD), a genome-scale metabolic model of an organism or community that the file does not name: 13 reactions and 18 genes.
The model file names no subsystems; reactions are grouped by the subsystem or pathway that their identifiers have in BiGG, VMH, KEGG or MetaCyc, so a group may be only a fragment of its pathway.

1. (R)-2,3-Dihydroxy-3-methylpentanoate:NADP+ oxidoreductase (isomerizing), EC 1.1.1.86
   NADP + 2,3-Dihydroxy-3-methylvalerate <-> NADPH + H+ + (R)-3-Hydroxy-3-methyl-2-oxopentanoate  (cytosol)
   Genes: bin50_SPAdes_re-assembly_contigs.fa_assembly.RAST.CDS.88 or (bin50_SPAdes_re-assembly_contigs.fa_assembly.RAST.CDS.88_mRNA and bin50_SPAdes_re-assembly_contigs.fa_assembly.RAST.CDS.88)

2. (S)-2-Aceto-2-hydroxybutanoate:NADP+ oxidoreductase (isomerizing), EC 5.4.99.3, 1.1.1.86
   2-Aceto-2-hydroxybutanoate <-> (R)-3-Hydroxy-3-methyl-2-oxopentanoate  (cytosol)
   Genes: bin50_SPAdes_re-assembly_contigs.fa_assembly.RAST.CDS.88 or (bin50_SPAdes_re-assembly_contigs.fa_assembly.RAST.CDS.88_mRNA and bin50_SPAdes_re-assembly_contigs.fa_assembly.RAST.CDS.88)

3. 3-Isopropylmalate hydro-lyase, EC 4.2.1.33
   3-Isopropylmalate <-> H2O + 2-Isopropylmaleate  (cytosol)
   Genes: bin50_SPAdes_re-assembly_contigs.fa_assembly.RAST.CDS.784 and bin50_SPAdes_re-assembly_contigs.fa_assembly.RAST.CDS.784_mRNA

4. 2-Isopropylmalate hydro-lyase, EC 4.2.1.33
   2-Isopropylmalate <-> H2O + 2-Isopropylmaleate  (cytosol)
   Genes: bin50_SPAdes_re-assembly_contigs.fa_assembly.RAST.CDS.784 and bin50_SPAdes_re-assembly_contigs.fa_assembly.RAST.CDS.784_mRNA

5. 3-Isopropylmalate:NAD+ oxidoreductase, EC 1.1.1.85
   NAD + 3-Isopropylmalate <-> NADH + H+ + 2-isopropyl-3-oxosuccinate  (cytosol)
   Genes: bin50_SPAdes_re-assembly_contigs.fa_assembly.RAST.CDS.632 and bin50_SPAdes_re-assembly_contigs.fa_assembly.RAST.CDS.632_mRNA

6. 2-Oxo-4-methyl-3-carboxypentanoate decarboxylation
   H+ + 2-isopropyl-3-oxosuccinate -> CO2 + 4MOP  (cytosol)

7. (R)-2,3-Dihydroxy-3-methylpentanoate hydro-lyase, EC 4.2.1.9
   2,3-Dihydroxy-3-methylvalerate -> H2O + 3MOP  (cytosol)
   Genes: bin50_SPAdes_re-assembly_contigs.fa_assembly.RAST.CDS.79_mRNA and bin50_SPAdes_re-assembly_contigs.fa_assembly.RAST.CDS.79

8. (2R,3S)-3-methylmalate:NAD+ oxidoreductase, EC 1.1.1.85
   NADH + CO2 + 2-Oxobutyrate <-> NAD + D-erythro-3-Methylmalate  (cytosol)
   Genes: bin50_SPAdes_re-assembly_contigs.fa_assembly.RAST.CDS.632 and bin50_SPAdes_re-assembly_contigs.fa_assembly.RAST.CDS.632_mRNA

9. (R)-2,3-Dihydroxy-3-methylbutanoate:NADP+ oxidoreductase (isomerizing), EC 1.1.1.86
   NADP + 2,3-Dihydroxy-isovalerate <-> NADPH + H+ + 2-Oxo-3-hydroxyisovalerate  (cytosol)
   Genes: bin50_SPAdes_re-assembly_contigs.fa_assembly.RAST.CDS.88 or (bin50_SPAdes_re-assembly_contigs.fa_assembly.RAST.CDS.88_mRNA and bin50_SPAdes_re-assembly_contigs.fa_assembly.RAST.CDS.88)

10. pyruvate:2-oxobutanoate acetaldehydetransferase (decarboxylating), EC 2.2.1.6
   Pyruvate + H+ + 2-Oxobutyrate -> CO2 + 2-Aceto-2-hydroxybutanoate  (cytosol)
   Genes: bin50_SPAdes_re-assembly_contigs.fa_assembly.RAST.CDS.85 and bin50_SPAdes_re-assembly_contigs.fa_assembly.RAST.CDS.541 and bin50_SPAdes_re-assembly_contigs.fa_assembly.RAST.CDS.85_mRNA and bin50_SPAdes_re-assembly_contigs.fa_assembly.RAST.CDS.541_mRNA and bin50_SPAdes_re-assembly_contigs.fa_assembly.RAST.CDS.86_mRNA and bin50_SPAdes_re-assembly_contigs.fa_assembly.RAST.CDS.86

11. pyruvate:pyruvate acetaldehydetransferase (decarboxylating), EC 2.2.1.6, 4.1.3.18
   2 Pyruvate + H+ -> CO2 + (2S)-2-hydroxy-2-methyl-3-oxobutanoate  (cytosol)
   Genes: bin50_SPAdes_re-assembly_contigs.fa_assembly.RAST.CDS.85 and bin50_SPAdes_re-assembly_contigs.fa_assembly.RAST.CDS.541 and bin50_SPAdes_re-assembly_contigs.fa_assembly.RAST.CDS.85_mRNA and bin50_SPAdes_re-assembly_contigs.fa_assembly.RAST.CDS.541_mRNA and bin50_SPAdes_re-assembly_contigs.fa_assembly.RAST.CDS.86_mRNA and bin50_SPAdes_re-assembly_contigs.fa_assembly.RAST.CDS.86

12. (R)-2,3-Dihydroxy-3-methylbutanoate hydro-lyase, EC 4.2.1.9
   (2R)-2,3-dihydroxy-3-methylbutanoate -> H2O + 3-Methyl-2-oxobutanoate  (cytosol)
   Genes: bin50_SPAdes_re-assembly_contigs.fa_assembly.RAST.CDS.79_mRNA and bin50_SPAdes_re-assembly_contigs.fa_assembly.RAST.CDS.79

13. acetyl-CoA:3-methyl-2-oxobutanoate C-acetyltransferase (thioester-hydrolysing, carboxymethyl-forming), EC 2.3.3.13, 4.1.3.12
   H2O + Acetyl-CoA + 3-Methyl-2-oxobutanoate -> CoA + H+ + 2-Isopropylmalate  (cytosol)
   Genes: bin50_SPAdes_re-assembly_contigs.fa_assembly.RAST.CDS.55_mRNA and bin50_SPAdes_re-assembly_contigs.fa_assembly.RAST.CDS.822 and bin50_SPAdes_re-assembly_contigs.fa_assembly.RAST.CDS.55 and bin50_SPAdes_re-assembly_contigs.fa_assembly.RAST.CDS.822_mRNA

Subsystem: Valine, leucine and isoleucine biosynthesis